# Biosynthesis of various plant secondary metabolites - Bacillus sp. X1(2014)
KEGG pathway gst00999
Organism: Bacillus sp. X1(2014) (Prokaryotes > Bacteria > Bacilli > Bacillus)
The steps and any description are KEGG's general ones. This genome's genes are matched to them by orthology.
Class: Metabolism > Biosynthesis of other secondary metabolites

Reactions
- L-Methionine => S-Adenosyl-L-methionine. Orthophosphate + Diphosphate + S-Adenosyl-L-methionine <=> ATP + L-Methionine + H2O (R00177, EC 2.5.1.6). Catalysed by S-adenosylmethionine synthetase: HW35_06160.
- 3-Dehydroshikimate => 3,5-Dehydroshikimate. 3-Dehydroshikimate + NADP+ <=> 3,5-Dehydroshikimate + NADPH + H+ (R12885, EC 1.1.1.25). Catalysed by shikimate dehydrogenase: HW35_04650.
